# Propanoate metabolism - Campylobacter subantarcticus LMG 24377
KEGG pathway csf00640
Organism: Campylobacter subantarcticus LMG 24377 (Prokaryotes > Bacteria > Campylobacterota > Campylobacter)
Genes are placed on KEGG's reference pathway by orthology. The organism may not use every step.
Class: Metabolism > Carbohydrate metabolism

Reactions:
  Propanoyl phosphate <=> Propanoyl-CoA. Propanoyl-CoA + Orthophosphate <=> Propanoyl phosphate + CoA (R00921, EC 2.3.1.8). Catalysed by phosphate acetyltransferase: pta (CSUB8523_0767).
  Propanoate <=> Propanoyl phosphate. ATP + Propanoate <=> ADP + Propanoyl phosphate (R01353, EC 2.7.2.1). Catalysed by acetate kinase: ackA (CSUB8523_0768).
  Acetyl-CoA => Malonyl-CoA. ATP + Acetyl-CoA + HCO3- <=> ADP + Orthophosphate + Malonyl-CoA (R00742, EC 6.4.1.2). Catalysed by acetyl-CoA carboxylase, biotin carboxylase subunit: accC (CSUB8523_1580); acetyl-CoA carboxylase carboxyl transferase subunit alpha: accA (CSUB8523_0301); acetyl-CoA carboxylase carboxyl transferase subunit beta: accD (CSUB8523_0215); acetyl-CoA carboxylase biotin carboxyl carrier protein: accB (CSUB8523_1581).
